One subsystem of Model Exported from COBRA Toolbox (hongzhonglu/yeast_GEM_multi_omics_analysis), a genome-scale metabolic model of Saccharomyces cerevisiae S288C: 4 reactions and 1 gene.

1. 4PP-IP5 pyrophosphorylation to 4,5-PP2-IP4
   4-diphospho-1D-myo-inositol pentakisphosphate + ATP + H+ -> 4,5-bis(diphospho)-1D-myo-inositol tetrakisphosphate + ADP  (cytoplasm)
   Genes: KCS1 [YDR017C]
   Note: model.S(601,57) curated (PR #222) | model.S(610,57) curated (PR #222)

2. 5-diphosphoinositol-1,2,3,4,6-pentakisphosphate synthase
   ATP + myo-inositol hexakisphosphate -> 5-diphospho-1D-myo-inositol pentakisphosphate + ADP  (cytoplasm)
   Genes: KCS1 [YDR017C]
   Note: model.S(601,66) curated (PR #222)

3. 6PP-IP5 pyrophosphorylation to 5,6-PP2-IP4
   6-diphospho-1D-myo-inositol pentakisphosphate + ATP + H+ -> 5,6-bis(diphospho)-1D-myo-inositol tetrakisphosphate + ADP  (cytoplasm)
   Genes: KCS1 [YDR017C]
   Note: alternative MetaNetX ID MNXR112453 (PR #220) | alternative KEGG ID R08964 (PR #220) | model.S(601,76) curated (PR #222) | model.S(610,76) curated (PR #222)

4. diphosphoinositol-1,3,4,6-tetrakisphosphate synthase
   ATP + 2 H+ + myo-inositol 1,3,4,5,6-pentakisphosphate + 2 phosphate -> 5,6-bis(diphospho)-1D-myo-inositol tetrakisphosphate + ADP + 2 H2O  (cytoplasm)
   Genes: KCS1 [YDR017C]
   Note: model.S(601,315) curated (PR #222)

Subsystem: Phosphatidylinositol signaling system